MetaCyc:malate-oxaloacetate shuttle II in an organism or community that the file does not name
Subsystem of Model Exported from COBRA Toolbox (emilpaulitz/PCM), a genome-scale metabolic model of an organism or community that the file does not name. It holds 4 reactions and 2 genes.

1. (S)-malate:NAD+ oxidoreductase, EC 1.1.1.37
   Malate + NAD+ => NADH + Oxaloacetate + H+, proton  (chloroplast)
   Genes: ATBla_1_3G43360

2. (S)-malate:NAD+ oxidoreductase (reversible), EC 1.1.1.37
   NADH + Oxaloacetate + H+, proton => Malate + NAD+  (chloroplast)
   Genes: ATBla_1_3G43360

3. (S)-malate:NADP+ oxidoreductase, EC 1.1.1.82
   NADP+ + Malate => NADPH + Oxaloacetate + H+, proton  (chloroplast)
   Genes: ATBla_1_5G57070

4. (S)-malate:NADP+ oxidoreductase (reversible), EC 1.1.1.82
   NADPH + Oxaloacetate + H+, proton => NADP+ + Malate  (chloroplast)
   Genes: ATBla_1_5G57070